# Nonribosomal peptide structures - Bordetella bronchiseptica 253
KEGG pathway bbh01054
Organism: Bordetella bronchiseptica 253 (Prokaryotes > Bacteria > Betaproteobacteria > Bordetella)
Derived from the reference map by orthology, which does not show that the pathway is active here.
Class: Metabolism > Metabolism of terpenoids and polyketides

## Genes
- BN112_0706: putative aspartate racemase [K01779; EC 5.1.1.13]
- BN112_3872: putative aspartate/glutamate racemase [K01779; EC 5.1.1.13]
